Murein Biosynthesis in Bacillus clausii KSM K16
Subsystem of EMBL GEMs Bacillus clausii KSM K16, a genome-scale metabolic model of Bacillus clausii KSM K16. It holds 10 reactions and 5 genes.
The model file names no subsystems; reactions are grouped by the subsystem or pathway that their identifiers have in BiGG, VMH, KEGG or MetaCyc, so a group may be only a fragment of its pathway.

- H2O + Two linked disacharide pentapeptide and tripeptide murein units (uncrosslinked, middle of chain) => D-Alanine + Two linked disacharide tetrapeptide and tripeptide murein units (uncrosslinked, middle of chain) in the periplasm. Murein D,D-carboxypeptidase (murein5p3p) (periplasm) (EC 3.4.16.4), encoded by WP_011244876.1 or WP_011247537.1.
- 2 Undecaprenyl-diphospho-N-acetylmuramoyl-(N-acetylglucosamine)-L-ala-D-glu-meso-2,6-diaminopimeloyl-D-ala-D-ala [cytosol] => 2 H+ [cytosol] + 2 Undecaprenyl diphosphate [cytosol] + Two linked disacharide pentapeptide murein units (uncrosslinked, middle of chain) [periplasm]. Murein polymerizing transglycosylase, encoded by WP_011247204.1 or WP_011248733.1.
- Two linked disacharide pentapeptide murein units (uncrosslinked, middle of chain) => D-Alanine + Two disacharide linked murein units, pentapeptide crosslinked tetrapeptide (A2pm->D-ala) (middle of chain) in the periplasm. Murein crosslinking transpeptidase 1A:(A2pm->D-ala) (periplasm), encoded by WP_011245784.1.
- H2O + Two disacharide linked murein units, pentapeptide crosslinked tetrapeptide (A2pm->D-ala) (middle of chain) => D-Alanine + Two disacharide linked murein units, tetrapeptide corsslinked tetrapeptide (A2pm->D-ala) (middle of chain) in the periplasm. Murein D,D-carboxypeptidase (murein5px4p) (periplasm) (EC 3.4.16.4), encoded by WP_011244876.1 or WP_011247537.1.
- Two linked disacharide pentapeptide murein units (uncrosslinked, middle of chain) => D-Alanyl-D-alanine + Two disacharide linked murein units, pentapeptide corsslinked tripeptide (A2pm->A2pm) (middle of chain) in the periplasm. Murein crosslinking transpeptidase 1B:(A2pm->A2pm) (periplasm), encoded by WP_011245784.1.
- H2O + Two linked disacharide pentapeptide murein units (uncrosslinked, middle of chain) => D-Alanine + Two linked disacharide pentapeptide and tetrapeptide murein units (uncrosslinked, middle of chain) in the periplasm. Murein D,D-carboxypeptidase (murein5p5p) (periplasm) (EC 3.4.16.4), encoded by WP_011244876.1 or WP_011247537.1.
- H2O + Two linked disacharide pentapeptide and tetrapeptide murein units (uncrosslinked, middle of chain) => D-Alanine + Two linked disacharide tetrapeptide murein units (uncrosslinked, middle of chain) in the periplasm. Murein D,D-carboxypeptidase (murein5p4p) (periplasm) (EC 3.4.16.4), encoded by WP_011244876.1 or WP_011247537.1.
- Undecaprenyl-diphospho-N-acetylmuramoyl-(N-acetylglucosamine)-L-ala-D-glu-meso-2,6-diaminopimeloyl-D-ala-D-ala [cytosol] + Two linked disacharide pentapeptide murein units (uncrosslinked, middle of chain) [periplasm] => H+ [cytosol] + Undecaprenyl diphosphate [cytosol] + Three linked disacharide pentapeptide murein units (uncrosslinked, middle of chain) [periplasm]. Murein polymerizing transglycosylase 2 (three linked units), no gene assigned.
- Three linked disacharide pentapeptide murein units (uncrosslinked, middle of chain) => 2 D-Alanine + Three disacharide linked murein units (pentapeptide crosslinked tetrapeptide (A2pm->D-ala) tetrapeptide corsslinked tetrapeptide (A2pm->D-ala)) (middle of chain) in the periplasm. Murein crosslinking transpeptidase 1A:(A2pm->D-ala) (periplasm), encoded by WP_011245784.1.
- H2O + Three disacharide linked murein units (pentapeptide crosslinked tetrapeptide (A2pm->D-ala) tetrapeptide corsslinked tetrapeptide (A2pm->D-ala)) (middle of chain) => D-Alanine + Three disacharide linked murein units (tetrapeptide crosslinked tetrapeptide (A2pm->D-ala) & tetrapeptide corsslinked tetrapeptide (A2pm->D-ala)) (middle of chain) in the periplasm. Murein D,D-carboxypeptidase (murein5px4px4p) (periplasm) (EC 3.4.16.4), encoded by WP_011244876.1 or WP_011247537.1.

Genes: WP_011245784.1, WP_011244876.1, WP_011247537.1, WP_011247204.1, WP_011248733.1